AGORA 1.03 Bifidobacterium bifidum BGN4: Alanine and aspartate metabolism
Organism: Bifidobacterium bifidum BGN4
6 reactions and 15 genes.

1. Alanine Racemase (ALAR), EC 5.1.1.1
   L-alanine <=> D-alanine  (cytosol)
   Genes: 484020.6.peg.1339

2. D-alanine--D-alanine ligase (EC 6.3.2.4) (ALAALA)
   2 D-alanine + ATP => ADP + D-Alanyl-D-alanine + H+ + phosphate  (cytosol)
   Genes: 484020.6.peg.253

3. argininosuccinate synthase, reversible (ARGSSr)
   L-aspartate(1-) + ATP + L-citrulline <=> AMP + N(omega)-(L-Arginino)succinate + H+ + Diphosphate  (cytosol)
   Genes: 484020.6.peg.1101

4. Argininosuccinate Lyase (ARGSL), EC 4.3.2.1
   N(omega)-(L-Arginino)succinate <=> L-argininium(1+) + Fumarate  (cytosol)
   Genes: 484020.6.peg.1093 or 484020.6.peg.632

5. L-aspartase (ASPT), EC 4.3.1.1
   L-aspartate(1-) => Fumarate + Ammonium  (cytosol)
   Genes: 484020.6.peg.1257 or (484020.6.peg.1775 and 484020.6.peg.1776)

6. Aspartate Transaminase (ASPTA), EC 2.6.1.1
   2-Oxoglutarate + L-aspartate(1-) <=> L-glutamate(1-) + Oxaloacetate  (cytosol)
   Genes: 484020.6.peg.1146 or 484020.6.peg.1694 or 484020.6.peg.247 or 484020.6.peg.281 or 484020.6.peg.319 or 484020.6.peg.431 or 484020.6.peg.856

Genes: 484020.6.peg.253, 484020.6.peg.1339, 484020.6.peg.1093, 484020.6.peg.632, 484020.6.peg.1101, 484020.6.peg.1257, 484020.6.peg.1775, 484020.6.peg.1776, 484020.6.peg.1146, 484020.6.peg.1694, 484020.6.peg.247, 484020.6.peg.281, 484020.6.peg.319, 484020.6.peg.431, 484020.6.peg.856